GCF_000154205.1_ASM15420v1_genomic (zimmmermann-kogadeeva-group/GEMsembler): L-threonine degradation II
Organism: an organism or community that the file does not name
3 reactions and 2 genes.

1. Acetyl-CoA:glycine C-acetyltransferase (rxn00273_c0), EC 2.3.1.29
   Acetyl-CoA + Glycine <=> CoA + 2-Amino-acetoacetate  (cytosol)
   Genes: NZ_DS362249.1_165273_166454

2. Acetyl-CoA:glycine C-acetyltransferase (rxn00274_c0), EC 2.3.1.29
   Acetyl-CoA + Glycine <=> CoA + L-2-Amino-acetoacetate  (cytosol)
   Genes: NZ_DS362249.1_165273_166454

3. L-Threonine:NAD+ oxidoreductase (rxn01068_c0), EC 1.1.1.103
   NAD + L-Threonine => H+ + NADH + L-2-Amino-acetoacetate  (cytosol)
   Genes: NZ_DS362234.1_69681_68536

Genes: NZ_DS362249.1_165273_166454, NZ_DS362234.1_69681_68536